Phenylobacterium-zucineum (paromita98/RECONSTRUCTION-OF-GENOME-SCALE-METABOLIC-MODEL): phosphatidylinositol biosynthesis I (bacteria)
Organism: Phenylobacterium zucineum
4 reactions and 1 gene.

reaction | equation | compartment | EC | gene rule | PMID
rxn05072_c0: 1D-myo-inositol-3-phosphate lyase (isomerizing) | D-glucose-6-phosphate ⇌ Inositol 3-phosphate | cytosol | 5.5.1.4 | NC_011144_1_2343331_2344407 | -
rxn15668_c0: 1D-myo-inositol-3-phosphate lyase (isomerizing) | 6-O-phosphonato-alpha-D-glucopyranose ⇌ Inositol 3-phosphate | cytosol | 5.5.1.4 | NC_011144_1_2343331_2344407 | -
rxn15669_c0: 1D-myo-inositol-3-phosphate lyase (isomerizing) | beta-D-Glucose 6-phosphate ⇌ Inositol 3-phosphate | cytosol | 5.5.1.4 | NC_011144_1_2343331_2344407 | -
rxn33927_c0: myo-Inositol Synthesis | H2O + D-glucose-6-phosphate → Phosphate + L-Inositol | cytosol | 5.5.1.4 | NC_011144_1_2343331_2344407 | -